Pathway: Glyoxylate and dicarboxylate metabolism - Burkholderia cepacia ATCC 25416
KEGG pathway bcep00630
Organism: Burkholderia cepacia ATCC 25416 (Prokaryotes > Bacteria > Betaproteobacteria > Burkholderia)
Derived from the reference map by orthology, which does not show that the pathway is active here.
Class: Metabolism > Carbohydrate metabolism

[Glyoxylate cycle (module M00012, complete in this genome)]
Step 1: Acetyl-CoA + Oxaloacetate <=> Citrate. Citrate + CoA <=> Acetyl-CoA + H2O + Oxaloacetate (R00351, EC 2.3.3.1, 2.3.3.5). Catalysed by citrate synthase: gltA (APZ15_19590), APZ15_29675, APZ15_37745, APZ15_38130; 2-methylcitrate synthase: APZ15_24020.
Step 2: Citrate <=> cis-Aconitate. Citrate <=> cis-Aconitate + H2O (R01325, EC 4.2.1.3). Catalysed by aconitate hydratase: acnA (APZ15_19645); aconitate hydratase 2 / 2-methylisocitrate dehydratase: APZ15_29550.
Step 3: cis-Aconitate <=> Isocitrate. Isocitrate <=> cis-Aconitate + H2O (R01900, EC 4.2.1.3). Catalysed by aconitate hydratase: acnA; aconitate hydratase 2 / 2-methylisocitrate dehydratase: APZ15_29550.
Step 4: Isocitrate => Glyoxylate. Isocitrate <=> Succinate + Glyoxylate (R00479, EC 4.1.3.1). Catalysed by isocitrate/methylisocitrate lyase: APZ15_15205, APZ15_27635.
Step 5: Acetyl-CoA + Glyoxylate <=> (S)-Malate. (S)-Malate + CoA <=> Acetyl-CoA + H2O + Glyoxylate (R00472, EC 2.3.3.9). Catalysed by malate synthase: APZ15_15225, APZ15_24705.
Step 6: (S)-Malate <=> Oxaloacetate. (S)-Malate + NAD+ <=> Oxaloacetate + NADH + H+ (R00342, EC 1.1.1.37). Catalysed by malate dehydrogenase: APZ15_19625.

[Photorespiration (module M00532, partly present)]
Step 1: D-Ribulose 1,5-bisphosphate => 2-Phosphoglycolate + 3-Phospho-D-glycerate. Reaction R03140. No gene is listed for this step.
Step 2: 2-Phosphoglycolate => Glycolate. 2-Phosphoglycolate + H2O <=> Glycolate + Orthophosphate (R01334, EC 3.1.3.18). Catalysed by phosphoglycolate phosphatase: APZ15_06230, APZ15_09270, APZ15_28595, APZ15_29115.
Step 3: Glycolate + Oxygen <=> Glyoxylate + Hydrogen peroxide (R00475, EC 1.1.3.15). Catalysed by glycolate dehydrogenase FAD-linked subunit: APZ15_07255, APZ15_24685; glycolate dehydrogenase FAD-binding subunit: glcE (APZ15_07250), glcE (APZ15_24690); glycolate dehydrogenase iron-sulfur subunit: glcF (APZ15_07245), glcF (APZ15_24695).
Step 4: Hydrogen peroxide => Oxygen. 2 Hydrogen peroxide <=> Oxygen + 2 H2O (R00009, EC 1.11.1.6). Catalysed by catalase: APZ15_03985, APZ15_35810, APZ15_37300.
Step 5: From the product of step 3: Glyoxylate + L-Glutamate => 2-Oxoglutarate + Glycine. Glycine + 2-Oxoglutarate <=> Glyoxylate + L-Glutamate (R00372, EC 2.6.1.44, 2.6.1.-). Catalysed by alanine-glyoxylate transaminase / serine-glyoxylate transaminase / serine-pyruvate transaminase: APZ15_25715; 2-aminoadipate transaminase: APZ15_17105, APZ15_21905.
Alternative to step 5: Glyoxylate => Glycine. L-Alanine + Glyoxylate <=> Pyruvate + Glycine (R00369, EC 2.6.1.44, 2.6.1.-). Catalysed by alanine-glyoxylate transaminase / serine-glyoxylate transaminase / serine-pyruvate transaminase: APZ15_25715; 2-aminoadipate transaminase: APZ15_17105, APZ15_21905.
Step 6: Glycine => L-Serine. 5,10-Methylenetetrahydrofolate + Glycine + H2O <=> Tetrahydrofolate + L-Serine (R00945, EC 2.1.2.1). Catalysed by glycine hydroxymethyltransferase: glyA (APZ15_07650), glyA (APZ15_27470).
Step 7: L-Serine + Glyoxylate <=> Hydroxypyruvate + Glycine (R00588, EC 2.6.1.45). Catalysed by alanine-glyoxylate transaminase / serine-glyoxylate transaminase / serine-pyruvate transaminase: APZ15_25715.
Step 8: Hydroxypyruvate => D-Glycerate. D-Glycerate + NAD+ <=> Hydroxypyruvate + NADH + H+ (R01388, EC 1.1.1.29, 1.1.1.81). Catalysed by glycerate dehydrogenase: APZ15_13085; glyoxylate/hydroxypyruvate/2-ketogluconate reductase: APZ15_09225, APZ15_13515; glyoxylate/hydroxypyruvate reductase: APZ15_02695, APZ15_34820, APZ15_38240. Alternatively: D-Glycerate + NADP+ <=> Hydroxypyruvate + NADPH + H+ (R01392, EC 1.1.1.79, 1.1.1.81). Catalysed by glyoxylate/hydroxypyruvate/2-ketogluconate reductase: APZ15_09225, APZ15_13515; glyoxylate/hydroxypyruvate reductase: APZ15_02695, APZ15_34820, APZ15_38240.
Step 9: D-Glycerate => 3-Phospho-D-glycerate. Reaction R01514. No gene is listed for this step.
Step 10: From the product of step 7: Glycine => Ammonia. Glycine + Tetrahydrofolate + NAD+ <=> 5,10-Methylenetetrahydrofolate + Ammonia + CO2 + NADH + H+ (R01221, EC 1.4.1.27). Catalysed by glycine cleavage system P protein (glycine dehydrogenase): APZ15_04660; dihydrolipoyl dehydrogenase: APZ15_09900, APZ15_11385, APZ15_15915, APZ15_37905; glycine cleavage system T protein (aminomethyltransferase): APZ15_04670; glycine cleavage system H protein: APZ15_04665.

[Further reactions]
Acetyl-CoA => Acetoacetyl-CoA. 2 Acetyl-CoA <=> CoA + Acetoacetyl-CoA (R00238, EC 2.3.1.9). Catalysed by acetyl-CoA C-acetyltransferase: APZ15_01725, APZ15_13900, APZ15_33065, APZ15_37385.
Acetoacetyl-CoA => (R)-3-Hydroxybutanoyl-CoA. (R)-3-Hydroxybutanoyl-CoA + NADP+ <=> Acetoacetyl-CoA + NADPH + H+ (R01977, EC 1.1.1.36). Catalysed by acetoacetyl-CoA reductase: APZ15_01720, APZ15_13895, APZ15_32675.
(R)-Methylmalonyl-CoA <=> Succinyl-CoA (R00833, EC 5.4.99.2). Catalysed by methylmalonyl-CoA mutase: APZ15_29875.
Glyoxylate => 2-Hydroxy-3-oxopropanoate. 2 Glyoxylate <=> 2-Hydroxy-3-oxopropanoate + CO2 (R00013, EC 4.1.1.47). Catalysed by tartronate-semialdehyde synthase: APZ15_14340.
Oxalate => Formate. Oxalate <=> Formate + CO2 (R00522, EC 4.1.1.2). Catalysed by oxalate decarboxylase: APZ15_30155.
Formate <=> CO2. Formate + NAD+ <=> H+ + CO2 + NADH (R00519, EC 1.17.1.9). Catalysed by formate dehydrogenase: APZ15_36670; formate dehydrogenase major subunit: APZ15_08855, APZ15_19340, APZ15_19345; formate dehydrogenase iron-sulfur subunit: APZ15_08860, APZ15_19335; formate dehydrogenase subunit delta: APZ15_08850; formate dehydrogenase subunit gamma: APZ15_08865, APZ15_19330.
Glycolaldehyde <=> Glycolate. Glycolaldehyde + NAD+ + H2O <=> Glycolate + NADH + H+ (R01333, EC 1.2.1.21). Catalysed by lactaldehyde dehydrogenase / glycolaldehyde dehydrogenase: APZ15_26500.
Glycolate <=> Glyoxylate. Glycolate + NADP+ <=> Glyoxylate + NADPH + H+ (R00465, EC 1.1.1.79). Catalysed by glyoxylate/hydroxypyruvate/2-ketogluconate reductase: APZ15_09225, APZ15_13515; glyoxylate/hydroxypyruvate reductase: APZ15_02695, APZ15_34820, APZ15_38240.
Glycolate => Glyoxylate. Glycolate + Acceptor <=> Glyoxylate + Reduced acceptor (R00476, EC 1.1.99.14). Catalysed by glycolate dehydrogenase FAD-linked subunit: APZ15_07255, APZ15_24685; glycolate dehydrogenase FAD-binding subunit: glcE; glycolate dehydrogenase iron-sulfur subunit: glcF.
Glycolate <=> Glyoxylate. Glycolate + NAD+ <=> Glyoxylate + NADH + H+ (R00717, EC 1.1.1.29). Catalysed by glycerate dehydrogenase: APZ15_13085.
L-Glutamate => L-Glutamine. ATP + L-Glutamate + Ammonia <=> ADP + Orthophosphate + L-Glutamine (R00253, EC 6.3.1.2). Catalysed by glutamine synthetase: APZ15_02870, glnA (APZ15_15990), APZ15_16065, APZ15_28450.
Hydroxypyruvate <=> 2-Hydroxy-3-oxopropanoate (R01394, EC 5.3.1.22). Catalysed by hydroxypyruvate isomerase: APZ15_14345.
D-Glycerate <=> 2-Hydroxy-3-oxopropanoate. D-Glycerate + NAD+ <=> 2-Hydroxy-3-oxopropanoate + NADH + H+ (R01745, EC 1.1.1.60). Catalysed by 2-hydroxy-3-oxopropionate reductase: APZ15_14350.
D-Glycerate <=> 2-Hydroxy-3-oxopropanoate. D-Glycerate + NADP+ <=> 2-Hydroxy-3-oxopropanoate + NADPH + H+ (R01747, EC 1.1.1.60). Catalysed by 2-hydroxy-3-oxopropionate reductase: APZ15_14350.
D-Glycerate => 2-Phospho-D-glycerate. D-Glycerate + ATP <=> 2-Phospho-D-glycerate + ADP (R08572, EC 2.7.1.165). Catalysed by glycerate 2-kinase: APZ15_14585.
Acetate => Acetyl-CoA. ATP + Acetate + CoA <=> AMP + Diphosphate + Acetyl-CoA (R00235, EC 6.2.1.1). Catalysed by acetyl-CoA synthetase: APZ15_10295, APZ15_16275, APZ15_22245, APZ15_28140, APZ15_33075.
4-Hydroxy-2-oxoglutarate <=> Pyruvate + Glyoxylate (R00470, EC 4.1.3.42). Catalysed by 2-dehydro-3-deoxyphosphogluconate aldolase / (4S)-4-hydroxy-2-oxoglutarate aldolase: APZ15_06880.
N-Formylderivatives => Formate. N-Formyl-L-glutamate + H2O <=> Formate + L-Glutamate (R00525, EC 3.5.1.68). Catalysed by N-formylglutamate deformylase: APZ15_16075.
N-Formylderivatives => Formate. 10-Formyltetrahydrofolate + H2O <=> Formate + Tetrahydrofolate (R00944, EC 3.5.1.10). Catalysed by formyltetrahydrofolate deformylase: purU (APZ15_01770), APZ15_27530.
N-Formylderivatives => Formate. L-Formylkynurenine + H2O <=> Formate + L-Kynurenine (R01959, EC 3.5.1.9). Catalysed by arylformamidase: APZ15_00800.
meso-Tartaric acid <=> 2-Hydroxy-3-oxosuccinate. meso-Tartaric acid + NAD+ <=> 2-Hydroxy-3-oxosuccinate + NADH + H+ (R02545, EC 1.1.1.93). Catalysed by tartrate dehydrogenase/decarboxylase / D-malate dehydrogenase: APZ15_20685, APZ15_24900, APZ15_38325.
(R,R)-Tartaric acid <=> 2-Hydroxy-3-oxosuccinate. (R,R)-Tartaric acid + NAD+ <=> 2-Hydroxy-3-oxosuccinate + NADH + H+ (R06180, EC 1.1.1.93). Catalysed by tartrate dehydrogenase/decarboxylase / D-malate dehydrogenase: APZ15_20685, APZ15_24900, APZ15_38325.

[Compounds on the reference map, across all species]
Oxygen; CO2; Ammonia; Pyruvate; Acetyl-CoA; L-Glutamate; 2-Oxoglutarate; Hydrogen peroxide; Acetate; Oxaloacetate; Glycine; Succinate; Glyoxylate; Formate; L-Glutamine; L-Serine; Succinyl-CoA; Propanoyl-CoA; Glycerone phosphate; Butanoyl-CoA; (S)-Malate; Citrate; Glycolate; Hydroxypyruvate; 3-Phospho-D-glycerate; Oxalate; D-Glycerate; Glycolaldehyde; Isocitrate; Oxalyl-CoA; Acetoacetyl-CoA; cis-Aconitate; meso-Tartaric acid; 2-Phospho-D-glycerate; (S)-Methylmalonyl-CoA; Formyl-CoA; Crotonoyl-CoA; Pentanoyl-CoA; (R,R)-Tartaric acid; Dihydroxyfumarate; 2-Phosphoglycolate; 4-Hydroxy-2-oxoglutarate; 2-Hydroxy-3-oxopropanoate; D-Ribulose 1,5-bisphosphate; (R)-Methylmalonyl-CoA; Ethylene glycol; Mesaconate; 3-Ethylmalate; 3-Oxalomalate; 3-Propylmalate; Formyl phosphate; 2-Hydroxy-3-oxoadipate; 2-Hydroxy-3-oxosuccinate; trans-2,3-Epoxysuccinate; (R)-3-Hydroxybutanoyl-CoA; L-threo-3-Methylaspartate; L-Malyl-CoA; L-erythro-3-Methylmalyl-CoA; 2-Methylfumaryl-CoA; N-Formylderivatives; (2S)-Ethylmalonyl-CoA; (2S)-Methylsuccinyl-CoA; (2R)-Ethylmalonyl-CoA; D-Ribulose 1-phosphate

[Modules complete in this genome]
Glyoxylate cycle (M00012)
Glycine cleavage system (M00621)

[Related pathways]
Glycolysis / Gluconeogenesis; Citrate cycle (TCA cycle); Pentose phosphate pathway; Ascorbate and aldarate metabolism; Fatty acid degradation; Purine metabolism; Alanine, aspartate and glutamate metabolism; Glycine, serine and threonine metabolism; Pyruvate metabolism; Carbon fixation by Calvin cycle; Vitamin B6 metabolism; Nitrogen metabolism
